Pathway: Cysteine and methionine metabolism - Pseudonocardia sp. DSM 110487
KEGG pathway psds00270
Organism: Pseudonocardia sp. DSM 110487 (Prokaryotes > Bacteria > Actinomycetota > Pseudonocardia)
Projected from a reference pathway through KEGG orthologs, so not all of it need apply to this organism.
Only part of this genome's gene assignments is listed here.
Class: Metabolism > Amino acid metabolism

[Methionine biosynthesis, aspartate => homoserine => methionine (module M00017, complete in this genome)]
(1) L-Aspartate => 4-Phospho-L-aspartate. ATP + L-Aspartate <=> ADP + 4-Phospho-L-aspartate (R00480, EC 2.7.2.4). Catalysed by aspartate kinase: K1T35_01795.
(2) 4-Phospho-L-aspartate => L-Aspartate 4-semialdehyde. L-Aspartate 4-semialdehyde + Orthophosphate + NADP+ <=> 4-Phospho-L-aspartate + NADPH + H+ (R02291, EC 1.2.1.11). Catalysed by aspartate-semialdehyde dehydrogenase: K1T35_01800.
(3) L-Aspartate 4-semialdehyde <=> L-Homoserine. L-Homoserine + NAD+ <=> L-Aspartate 4-semialdehyde + NADH + H+ (R01773, EC 1.1.1.3). Catalysed by homoserine dehydrogenase: K1T35_40910. Alternatively: L-Homoserine + NADP+ <=> L-Aspartate 4-semialdehyde + NADPH + H+ (R01775, EC 1.1.1.3). Catalysed by homoserine dehydrogenase: K1T35_40910.
(4) L-Homoserine <=> O-Succinyl-L-homoserine. Succinyl-CoA + L-Homoserine <=> CoA + O-Succinyl-L-homoserine (R01777, EC 2.3.1.46). Catalysed by homoserine O-acetyltransferase/O-succinyltransferase: K1T35_20675, K1T35_32160.
(5) O-Succinyl-L-homoserine => L-Cystathionine. O-Succinyl-L-homoserine + L-Cysteine <=> L-Cystathionine + Succinate (R03260, EC 2.5.1.48). Catalysed by cystathionine gamma-synthase: K1T35_04900.
(6) From the product of step 3: L-Homoserine => O-Phospho-L-homoserine. ATP + L-Homoserine <=> ADP + O-Phospho-L-homoserine (R01771, EC 2.7.1.39). Catalysed by homoserine kinase: thrB (K1T35_40900).
(7) O-Phospho-L-homoserine => L-Cystathionine. Reaction R13363.
(8) L-Cystathionine => L-Homocysteine. L-Cystathionine + H2O <=> L-Homocysteine + Ammonia + Pyruvate (R01286, EC 4.4.1.13). Catalysed by cysteine-S-conjugate beta-lyase: K1T35_02935.
(9) L-Homocysteine => L-Methionine. 5-Methyltetrahydrofolate + L-Homocysteine <=> Tetrahydrofolate + L-Methionine (R00946, EC 2.1.1.13). Catalysed by 5-methyltetrahydrofolate--homocysteine methyltransferase: metH (K1T35_24340), K1T35_26950, metH (K1T35_27700). Alternatively: 5-Methyltetrahydropteroyltri-L-glutamate + L-Homocysteine <=> Tetrahydropteroyltri-L-glutamate + L-Methionine (R04405, EC 2.1.1.14). Catalysed by 5-methyltetrahydropteroyltriglutamate--homocysteine methyltransferase: K1T35_06020, K1T35_27755.

[Methionine degradation (module M00035, complete in this genome)]
(1) L-Methionine => S-Adenosyl-L-methionine. Orthophosphate + Diphosphate + S-Adenosyl-L-methionine <=> ATP + L-Methionine + H2O (R00177, EC 2.5.1.6). Catalysed by S-adenosylmethionine synthetase: metK (K1T35_22740).
(2) S-Adenosyl-L-methionine => S-Adenosyl-L-homocysteine. S-Adenosyl-L-methionine + DNA cytosine <=> S-Adenosyl-L-homocysteine + 5-Methylcytosine in DNA (R04858, EC 2.1.1.37). Catalysed by DNA (cytosine-5)-methyltransferase 1: K1T35_48005.
(3) S-Adenosyl-L-homocysteine => L-Homocysteine. S-Adenosyl-L-homocysteine + H2O <=> Adenosine + L-Homocysteine (R00192, EC 3.13.2.1). Catalysed by adenosylhomocysteinase: ahcY (K1T35_41840).
(4) L-Serine + L-Homocysteine => L-Cystathionine. L-Serine + L-Homocysteine <=> L-Cystathionine + H2O (R01290, EC 4.2.1.22). Catalysed by cystathionine beta-synthase: K1T35_04875.

[Further reactions]
* S-Adenosylmethioninamine => 5'-Methylthioadenosine. S-Adenosylmethioninamine + Putrescine <=> 5'-Methylthioadenosine + Spermidine (R01920, EC 2.5.1.16). Catalysed by spermidine synthase: K1T35_01020, K1T35_31890.
* 5'-Methylthioadenosine => S-Methyl-5-thio-D-ribose 1-phosphate. 5'-Methylthioadenosine + Orthophosphate <=> Adenine + S-Methyl-5-thio-D-ribose 1-phosphate (R01402, EC 2.4.2.28). Catalysed by purine-nucleoside/S-methyl-5'-thioadenosine phosphorylase / adenosine deaminase: pgeF (K1T35_30260).
* S-Methyl-5-thio-D-ribose 1-phosphate <=> S-Methyl-5-thio-D-ribulose 1-phosphate (R04420, EC 5.3.1.23). Catalysed by methylthioribose-1-phosphate isomerase: mtnA (K1T35_25580).
* L-Cystathionine <=> L-Cysteine. L-Cystathionine + H2O <=> L-Cysteine + Ammonia + 2-Oxobutanoate (R01001, EC 4.4.1.1). Catalysed by cystathionine gamma-lyase: K1T35_39920.
* O-Acetyl-L-serine + Hydrogen sulfide => L-Cysteine. O-Acetyl-L-serine + Hydrogen sulfide <=> L-Cysteine + Acetate (R00897, EC 2.5.1.47). Catalysed by cysteine synthase: K1T35_08100.
* Methanethiol => L-Methionine. O-Acetyl-L-homoserine + Methanethiol <=> L-Methionine + Acetate (R00651, EC 2.5.1.49). Catalysed by O-acetylhomoserine (thiol)-lyase: K1T35_33575.
* 5'-Methylthioadenosine => 5'-S-Methyl-5'-thioinosine. 5'-Methylthioadenosine + H2O <=> 5'-S-Methyl-5'-thioinosine + Ammonia (R09660, EC 3.5.4.31). Catalysed by 5-methylthioadenosine/S-adenosylhomocysteine deaminase: K1T35_33125, K1T35_47075.
* L-Homocysteine => L-Methionine. S-Methyl-L-methionine + L-Homocysteine <=> 2 L-Methionine (R11063, EC 2.1.1.10). Catalysed by homocysteine S-methyltransferase: mmuM (K1T35_41980).
* S-Inosyl-L-homocysteine => S-Adenosyl-L-homocysteine. S-Adenosyl-L-homocysteine + H2O <=> S-Inosyl-L-homocysteine + Ammonia (R00193, EC 3.5.4.28). Catalysed by 5-methylthioadenosine/S-adenosylhomocysteine deaminase: K1T35_33125, K1T35_47075.
* L-Homoserine => O-Acetyl-L-homoserine. Acetyl-CoA + L-Homoserine <=> CoA + O-Acetyl-L-homoserine (R01776, EC 2.3.1.31). Catalysed by homoserine O-acetyltransferase/O-succinyltransferase: K1T35_20675, K1T35_32160.
* O-Acetyl-L-homoserine => L-Homocysteine. O-Acetyl-L-homoserine + Hydrogen sulfide <=> L-Homocysteine + Acetate (R01287, EC 2.5.1.49). Catalysed by O-acetylhomoserine (thiol)-lyase: K1T35_33575.
* O-Acetyl-L-homoserine => L-Homocysteine. O-Acetyl-L-homoserine + Thiosulfate + Thioredoxin + H+ <=> L-Homocysteine + Sulfite + Thioredoxin disulfide + Acetate (R02026). Catalysed by cystathionine gamma-synthase: K1T35_04900; O-acetylhomoserine (thiol)-lyase: K1T35_33575.
* O-Acetyl-L-homoserine => L-Cystathionine. O-Acetyl-L-homoserine + L-Cysteine <=> L-Cystathionine + Acetate (R03217, EC 2.5.1.48). Catalysed by cystathionine gamma-synthase: K1T35_04900.
* O-Succinyl-L-homoserine => 2-Oxobutanoate. O-Succinyl-L-homoserine + H2O <=> 2-Oxobutanoate + Succinate + Ammonia (R00999, EC 2.5.1.48). Catalysed by cystathionine gamma-synthase: K1T35_04900.
* 2-Oxobutanoate <=> (S)-2-Aminobutanoate. (S)-2-Aminobutanoate + 2-Oxoglutarate <=> 2-Oxobutanoate + L-Glutamate (R10991, EC 2.6.1.42). Catalysed by branched-chain amino acid aminotransferase: K1T35_11210, K1T35_29355.
* (S)-2-Aminobutanoate => gamma-L-Glutamyl-L-2-aminobutyrate. ATP + L-Glutamate + (S)-2-Aminobutanoate <=> ADP + Orthophosphate + gamma-L-Glutamyl-L-2-aminobutyrate (R10993, EC 6.3.2.2). Catalysed by glutamate---cysteine ligase: egtA (K1T35_23280).
* O-Succinyl-L-homoserine => L-Homocysteine. O-Succinyl-L-homoserine + Hydrogen sulfide <=> L-Homocysteine + Succinate (R01288, EC 2.5.1.48). Catalysed by cystathionine gamma-synthase: K1T35_04900.
* L-Cysteine <=> Pyruvate. L-Cysteine + H2O <=> Hydrogen sulfide + Pyruvate + Ammonia (R00782, EC 4.4.1.1, 4.4.1.13, 4.4.1.28). Catalysed by cystathionine gamma-lyase: K1T35_39920; cysteine-S-conjugate beta-lyase: K1T35_02935; L-cysteine desulfidase: K1T35_08100.
* 3-Sulfino-L-alanine => 3-Sulfinylpyruvate. 3-Sulfino-L-alanine + 2-Oxoglutarate <=> 3-Sulfinylpyruvate + L-Glutamate (R02619, EC 2.6.1.1). Catalysed by aspartate aminotransferase: K1T35_35125, K1T35_43535.
* Mercaptopyruvate => Pyruvate. Mercaptopyruvate + Thioredoxin <=> Hydrogen sulfide + Pyruvate + Thioredoxin disulfide (R03105, EC 2.8.1.2). Catalysed by thiosulfate/3-mercaptopyruvate sulfurtransferase: K1T35_02560, K1T35_33770, K1T35_42175.
* L-Cysteine <=> Mercaptopyruvate. L-Cysteine + 2-Oxoglutarate <=> Mercaptopyruvate + Glutamate (R00896, EC 2.6.1.1). Catalysed by aspartate aminotransferase: K1T35_35125, K1T35_43535.
* L-Cysteate <=> 3-Sulfopyruvate. L-Cysteate + 2-Oxoglutarate <=> 3-Sulfopyruvate + L-Glutamate (R02433, EC 2.6.1.1). Catalysed by aspartate aminotransferase: K1T35_35125, K1T35_43535.
* L-Cysteine <=> D-Cysteine (R00903, EC 5.1.1.10). Catalysed by amino-acid racemase: K1T35_23100.
* L-Cystine => Thiocysteine. L-Cystine + H2O <=> Pyruvate + Ammonia + Thiocysteine (R02408, EC 4.4.1.1, 4.4.1.13). Catalysed by cystathionine gamma-lyase: K1T35_39920; cysteine-S-conjugate beta-lyase: K1T35_02935.
* L-Serine => Dehydroalanine. L-Serine <=> Dehydroalanine + H2O (R00590, EC 4.3.1.17). Catalysed by L-serine dehydratase: K1T35_07045.
* O-Phospho-L-serine <=> 3-Phosphonooxypyruvate. O-Phospho-L-serine + 2-Oxoglutarate <=> 3-Phosphonooxypyruvate + L-Glutamate (R04173, EC 2.6.1.52). Catalysed by phosphoserine aminotransferase: serC (K1T35_03435).
* 3-Phosphonooxypyruvate <=> 3-Phospho-D-glycerate. 3-Phospho-D-glycerate + NAD+ <=> 3-Phosphonooxypyruvate + NADH + H+ (R01513, EC 1.1.1.95). Catalysed by D-3-phosphoglycerate dehydrogenase / 2-oxoglutarate reductase: serA (K1T35_18785), K1T35_33270, serA (K1T35_40120).
* O-Phospho-L-serine => L-Cysteine. O-Phospho-L-serine + Hydrogen sulfide <=> L-Cysteine + Orthophosphate (R07274, EC 2.5.1.47). Catalysed by cysteine synthase: K1T35_08100.
* 1-Aminocyclopropane-1-carboxylate => 2-Oxobutanoate. 1-Aminocyclopropane-1-carboxylate + H2O <=> 2-Oxobutanoate + Ammonia (R00997, EC 3.5.99.7). Catalysed by 1-aminocyclopropane-1-carboxylate deaminase: K1T35_33335.
* (2R)-3-Sulfolactate <=> 3-Sulfopyruvate. (2R)-3-Sulfolactate + NAD+ <=> 3-Sulfopyruvate + NADH + H+ (R07136, EC 1.1.1.37). Catalysed by malate dehydrogenase: K1T35_33640.

[Modules complete in this genome]
* Methionine degradation (M00035)
* Cysteine biosynthesis, homocysteine + serine => cysteine (M00338)
* Methionine biosynthesis, aspartate => homoserine => methionine (M00017)
